One subsystem of Path2Models BMID000000142397, a genome-scale metabolic model of Listeria monocytogenes SLCC7179: 29 reactions and 21 genes.
The model assigns no subsystems; reactions are grouped by the KEGG pathway of their KEGG reaction, so a group may be only a fragment of its pathway. Arrows are two-way because the pipeline did not curate directions.

1. L-serine hydro-lyase [adding 1-C-(indol-3-yl)glycerol 3-phosphate; L-tryptophan and glyceraldehyde-3-phosphate-forming], EC 4.2.1.20
   H2O + D-glyceraldehyde 3-phosphate + L-tryptophan zwitterion ⇌ L-serine + (1S,2R)-1-C-(indol-3-yl)glycerol 3-phosphate(2-)  (intracellular)
   Genes: LMOSLCC7179_1601 or LMOSLCC7179_1602
   KEGG R02722

2. (1S,2R)-1-C-(indol-3-yl)glycerol 3-phosphate D-glyceraldehyde-3-phosphate-lyase, EC 4.1.2.8, 4.2.1.20
   indole + D-glyceraldehyde 3-phosphate ⇌ (1S,2R)-1-C-(indol-3-yl)glycerol 3-phosphate(2-)  (intracellular)
   Genes: LMOSLCC7179_1601
   KEGG R02340

3. 1-(2-Carboxyphenylamino)-1-deoxy-D-ribulose-5-phosphate carboxy-lyase(cyclizing), EC 4.1.1.48
   H(+) + 1-(2-carboxylatophenylamino)-1-deoxy-D-ribulose 5-phosphate(3-) ⇌ CO(2) + H2O + (1S,2R)-1-C-(indol-3-yl)glycerol 3-phosphate(2-)  (intracellular)
   Genes: LMOSLCC7179_1604
   KEGG R03508

4. prephenate hydro-lyase (decarboxylating; phenylpyruvate-forming), EC 1.3.1.12, 4.2.1.51, 4.2.1.91
   H(+) + prephenate ⇌ CO(2) + H2O + keto-phenylpyruvate  (intracellular)
   Genes: LMOSLCC7179_1509
   KEGG R01373

5. L-arogenate hydro-lyase (decarboxylating; L-phenylalanine-forming), EC 4.2.1.51, 4.2.1.91
   H(+) + L-arogenate(1-) ⇌ CO(2) + H2O + L-phenylalanine  (intracellular)
   Genes: LMOSLCC7179_1509
   KEGG R00691

6. Prephenate:NAD+ oxidoreductase(decarboxylating), EC 1.3.1.12, 1.3.1.43, 1.3.1.52
   prephenate + NAD(+) ⇌ NADH(2-) + CO(2) + 3-(4-hydroxyphenyl)pyruvate  (intracellular)
   Genes: LMOSLCC7179_1896
   KEGG R01728

7. L-tyrosine:2-oxoglutarate aminotransferase, EC 2.6.1.1, 2.6.1.5, 2.6.1.57, 2.6.1.9
   2-oxoglutarate + L-tyrosine zwitterion ⇌ 3-(4-hydroxyphenyl)pyruvate + L-glutamate  (intracellular)
   Genes: LMOSLCC7179_1869 or LMOSLCC7179_1897
   KEGG R00734

8. Prephenate:NADP+ oxidoreductase(decarboxylating), EC 1.3.1.13, 1.3.1.43
   CO(2) + 3-(4-hydroxyphenyl)pyruvate + NADPH ⇌ NADP(+) + prephenate  (intracellular)
   Genes: LMOSLCC7179_1896
   KEGG R01730

9. Shikimate:NADP+ 3-oxidoreductase, EC 1.1.1.25, 1.1.1.282
   H(+) + NADPH + 3-Dehydroshikimate ⇌ NADP(+) + shikimate  (intracellular)
   Genes: LMOSLCC7179_0463 or LMOSLCC7179_1463 or LMOSLCC7179_2214
   KEGG R02413

10. ATP:shikimate 3-phosphotransferase, EC 2.7.1.71
   H(+) + 3-phosphoshikimate + ADP ⇌ ATP + shikimate  (intracellular)
   Genes: LMOSLCC7179_1721
   KEGG R02412

11. Shikimate:pyrroloquinoline-quinone 3-oxidoreductase, EC 1.1.5.8, 1.1.99.25
   3-Dehydroshikimate + pyrroloquinoline quinol(3-) ⇌ pyrroloquinoline quinone + shikimate  (intracellular)
   Genes: LMOSLCC7179_0463 or LMOSLCC7179_1463 or LMOSLCC7179_2214
   KEGG R02415

12. shikimate:NAD+ 3-oxidoreductase, EC 1.1.1.-, 1.1.1.25, 1.1.1.282
   H(+) + NADH(2-) + 3-Dehydroshikimate ⇌ shikimate + NAD(+)  (intracellular)
   Genes: LMOSLCC7179_0463 or LMOSLCC7179_1463 or LMOSLCC7179_2214
   KEGG R06847

13. L-phenylalanine:NAD+ oxidoreductase (deaminating), EC 1.4.1.20, 1.4.1.9
   H2O + NAD(+) + L-phenylalanine ⇌ H(+) + NADH(2-) + NH4(+) + keto-phenylpyruvate  (intracellular)
   Genes: LMOSLCC7179_1869 or LMOSLCC7179_1897
   KEGG R00688

14. chorismate pyruvate-lyase (amino-accepting; anthranilate-forming), EC 4.1.3.27
   H(+) + anthranilate + H2O + pyruvate ⇌ NH4(+) + chorismate(2-)  (intracellular)
   Genes: LMOSLCC7179_1606 or LMOSLCC7179_1607
   KEGG R00985

15. 5-O-(1-Carboxyvinyl)-3-phosphoshikimate phosphate-lyase (chorismate-forming), EC 4.2.3.5
   chorismate(2-) + phosphate ⇌ 5-O-(1-carboxylatovinyl)-3-phosphonatoshikimate  (intracellular)
   Genes: LMOSLCC7179_1900
   KEGG R01714

16. Phosphoenolpyruvate:3-phosphoshikimate 5-O-(1-carboxyvinyl)-transferase, EC 2.5.1.19
   3-phosphoshikimate + phosphoenolpyruvate ⇌ 5-O-(1-carboxylatovinyl)-3-phosphonatoshikimate + phosphate  (intracellular)
   Genes: LMOSLCC7179_1895
   KEGG R03460

17. Chorismate pyruvate-lyase (amino-accepting), EC 4.1.3.27
   H(+) + anthranilate + pyruvate + L-glutamate ⇌ chorismate(2-) + L-glutamine zwitterion  (intracellular)
   Genes: LMOSLCC7179_1606 or LMOSLCC7179_1607
   KEGG R00986

18. Chorismate pyruvatemutase, EC 5.4.99.5
   chorismate(2-) ⇌ prephenate  (intracellular)
   Genes: LMOSLCC7179_1574 or LMOSLCC7179_1898
   KEGG R01715

19. L-Phenylalanine:oxygen oxidoreductase (deaminating), EC 1.4.3.2
   H2O + dioxygen + L-phenylalanine ⇌ NH4(+) + keto-phenylpyruvate + hydrogen peroxide  (intracellular)
   Genes: LMOSLCC7179_1869 or LMOSLCC7179_1897
   KEGG R00689

20. L-Tyrosine:oxygen oxidoreductase (deaminating), EC 1.4.3.2
   H(+) + H2O + dioxygen + L-tyrosine zwitterion ⇌ H(+) + NH4(+) + 3-(4-hydroxyphenyl)pyruvate + hydrogen peroxide  (intracellular)
   Genes: LMOSLCC7179_1869 or LMOSLCC7179_1897
   KEGG R00729

21. L-tyrosine:pyruvate aminotransferase, EC 2.6.1.58
   pyruvate + L-tyrosine zwitterion ⇌ 3-(4-hydroxyphenyl)pyruvate + L-alanine zwitterion  (intracellular)
   Genes: LMOSLCC7179_1869 or LMOSLCC7179_1897
   KEGG R09254

22. L-phenylalanine:pyruvate aminotransferase, EC 2.6.1.58
   pyruvate + L-phenylalanine ⇌ keto-phenylpyruvate + L-alanine zwitterion  (intracellular)
   Genes: LMOSLCC7179_1869 or LMOSLCC7179_1897
   KEGG R00692

23. L-Phenylalanine:2-oxoglutarate aminotransferase, EC 2.6.1.1, 2.6.1.24, 2.6.1.42, 2.6.1.5, 2.6.1.57, 2.6.1.58, 2.6.1.60, 2.6.1.7, 2.6.1.9
   2-oxoglutarate + L-phenylalanine ⇌ keto-phenylpyruvate + L-glutamate  (intracellular)
   Genes: LMOSLCC7179_1897 or LMOSLCC7179_1869
   KEGG R00694

24. L-serine hydro-lyase (adding indole; L-tryptophan-forming), EC 4.2.1.122, 4.2.1.20
   H2O + L-tryptophan zwitterion ⇌ indole + L-serine  (intracellular)
   Genes: LMOSLCC7179_1602 or LMOSLCC7179_1601
   KEGG R00674

25. Phosphoenolpyruvate:D-erythrose-4-phosphate C-(1-carboxyvinyl)transferase (phosphate hydrolysing, 2-carboxy-2-oxoethyl-forming), EC 2.5.1.54, 4.1.2.15
   H2O + D-erythrose 4-phosphate(2-) + phosphoenolpyruvate ⇌ 7-phospho-2-dehydro-3-deoxy-D-arabino-heptonate + phosphate  (intracellular)
   Genes: LMOSLCC7179_1574
   KEGG R01826

26. 2-Dehydro-3-deoxy-D-arabino-heptonate 7-phosphate phosphate-lyase (cyclyzing), EC 4.2.3.4, 4.6.1.3
   (-)-3-dehydroquinate + phosphate ⇌ 7-phospho-2-dehydro-3-deoxy-D-arabino-heptonate  (intracellular)
   Genes: LMOSLCC7179_1899
   KEGG R03083

27. N-(5-Phospho-D-ribosyl)anthranilate:pyrophosphate phosphoribosyl-transferase, EC 2.4.2.18
   anthranilate + 5-phosphoribosyl diphosphate ⇌ diphosphate(3-) + N-(5-phosphonato-beta-D-ribosyl)anthranilate  (intracellular)
   Genes: LMOSLCC7179_1605
   KEGG R01073

28. N-(5-Phospho-beta-D-ribosyl)anthranilate ketol-isomerase, EC 5.3.1.24
   N-(5-phosphonato-beta-D-ribosyl)anthranilate ⇌ 1-(2-carboxylatophenylamino)-1-deoxy-D-ribulose 5-phosphate(3-)  (intracellular)
   Genes: LMOSLCC7179_1603
   KEGG R03509

29. 3-Dehydroquinate hydro-lyase, EC 4.2.1.10
   H2O + 3-Dehydroshikimate ⇌ (-)-3-dehydroquinate  (intracellular)
   Genes: LMOSLCC7179_0464
   KEGG R03084

Genes: LMOSLCC7179_1601, LMOSLCC7179_1602, LMOSLCC7179_1869, LMOSLCC7179_1897, LMOSLCC7179_1574, LMOSLCC7179_1900, LMOSLCC7179_1604, LMOSLCC7179_1603, LMOSLCC7179_1605, LMOSLCC7179_1606, LMOSLCC7179_1607, LMOSLCC7179_1898, LMOSLCC7179_1509, LMOSLCC7179_1896, LMOSLCC7179_1895, LMOSLCC7179_1721, LMOSLCC7179_0463, LMOSLCC7179_1463, LMOSLCC7179_2214, LMOSLCC7179_0464, LMOSLCC7179_1899

Subsystem: Phenylalanine, tyrosine and tryptophan biosynthesis